One subsystem of azospira_genomic (mishakula-group/community_sampling), a genome-scale metabolic model of an organism or community that the file does not name: 14 reactions and 17 genes.
The model file names no subsystems; reactions are grouped by the subsystem or pathway that their identifiers have in BiGG, VMH, KEGG or MetaCyc, so a group may be only a fragment of its pathway.

- H+ [oryzae_p] + Phosphate [oryzae_p] + 0.01 oryzae_PIt2m upper bound [fraction_reaction] <=> Phosphate0 [oryzae_c] + H+0 [oryzae_c] + 0.01 oryzae_PIt2m lower bound [fraction_reaction]. Inorganic phosphate transporter, encoded by oryzae_NC_016616_1_3236088_3235162 or oryzae_NC_016616_1_3494363_3495904.
- L-Lysine0 [oryzae_e] + H+0 [oryzae_e] + 0.01 oryzae_LYSt2m upper bound [fraction_reaction] <=> H+0 [oryzae_c] + L-Lysine0 [oryzae_c] + 0.01 oryzae_LYSt2m lower bound [fraction_reaction]. Lysine transporter, encoded by oryzae_NC_016616_1_1312243_1313817.
- H+0 [oryzae_e] + Glycine0 [oryzae_e] + 0.01 oryzae_GLYt2m upper bound [fraction_reaction] <=> H+0 [oryzae_c] + Glycine0 [oryzae_c] + 0.01 oryzae_GLYt2m lower bound [fraction_reaction]. TRANS-RXNBWI-115637.ce.maizeexp.GLY_GLY, no gene assigned.
- H+0 [oryzae_e] + L-Asparagine0 [oryzae_e] + 0.01 oryzae_ASNt2m upper bound [fraction_reaction] <=> H+0 [oryzae_c] + L-Asparagine0 [oryzae_c] + 0.01 oryzae_ASNt2m lower bound [fraction_reaction]. TRANS-RXNBWI-115637.ce.maizeexp.ASN_ASN, no gene assigned.
- H+0 [oryzae_e] + L-Serine0 [oryzae_e] + 0.01 oryzae_SERt2m upper bound [fraction_reaction] <=> H+0 [oryzae_c] + L-Serine0 [oryzae_c] + 0.01 oryzae_SERt2m lower bound [fraction_reaction]. TRANS-RXNBWI-115637.ce.maizeexp.SER_SER, no gene assigned.
- 0.01 agri_rxn05300_c0 upper bound [fraction_reaction] + L-Threonine0 [agri_e] + H+0 [agri_e] <=> 0.01 agri_rxn05300_c0 lower bound [fraction_reaction] + H+0 [agri_c] + L-Threonine0 [agri_c]. TRANS-RXNBWI-115637.ce.maizeexp.THR_THR, encoded by agri_NZ_CP026363_1_4366589_4367935 or agri_NZ_CP026363_1_4736789_4738213.
- L-Tyrosine0 [agri_e] + 0.01 agri_rxn05301_c0 upper bound [fraction_reaction] + H+0 [agri_e] <=> 0.01 agri_rxn05301_c0 lower bound [fraction_reaction] + H+0 [agri_c] + L-Tyrosine0 [agri_c]. TRANS-RXNBWI-115637.ce.maizeexp.TYR_TYR, encoded by agri_NZ_CP026363_1_4366589_4367935 or agri_NZ_CP026363_1_4553444_4554775 or agri_NZ_CP026363_1_4736789_4738213.
- L-Phenylalanine0 [agri_e] + 0.01 agri_rxn05306_c0 upper bound [fraction_reaction] + H+0 [agri_e] <=> 0.01 agri_rxn05306_c0 lower bound [fraction_reaction] + H+0 [agri_c] + L-Phenylalanine0 [agri_c]. TRANS-RXNBWI-115637.ce.maizeexp.PHE_PHE, encoded by agri_NZ_CP026363_1_4366589_4367935 or agri_NZ_CP026363_1_4736789_4738213.
- L-Serine0 [agri_e] + 0.01 agri_rxn05307_c0 upper bound [fraction_reaction] + H+0 [agri_e] <=> 0.01 agri_rxn05307_c0 lower bound [fraction_reaction] + H+0 [agri_c] + L-Serine0 [agri_c]. TRANS-RXNBWI-115637.ce.maizeexp.SER_SER, encoded by agri_NZ_CP026363_1_3165759_3167030 or agri_NZ_CP026363_1_4366601_4367944 or agri_NZ_CP026363_1_4736789_4738213.
- 0.01 agri_rxn05312_c0 upper bound [fraction_reaction] + Phosphate0 [agri_e] + 2 H+0 [agri_e] <=> 0.01 agri_rxn05312_c0 lower bound [fraction_reaction] + Phosphate0 [agri_c] + 2 H+0 [agri_c]. Inorganic phosphate transporter, encoded by agri_NZ_CP026363_1_1390771_1389785 or agri_NZ_CP026363_1_1682494_1681361 or agri_NZ_CP026363_1_224708_225991 or agri_NZ_CP026363_1_2560282_2561244.
- L-Asparagine0 [agri_e] + 0.01 agri_rxn05508_c0 upper bound [fraction_reaction] + H+0 [agri_e] <=> 0.01 agri_rxn05508_c0 lower bound [fraction_reaction] + H+0 [agri_c] + L-Asparagine0 [agri_c]. TRANS-RXNBWI-115637.ce.maizeexp.ASN_ASN, encoded by agri_NZ_CP026363_1_4366553_4367794 or agri_NZ_CP026363_1_4736789_4738213.
- Glycine0 [agri_e] + 0.01 agri_rxn05582_c0 upper bound [fraction_reaction] + H+0 [agri_e] <=> 0.01 agri_rxn05582_c0 lower bound [fraction_reaction] + H+0 [agri_c] + Glycine0 [agri_c]. TRANS-RXNBWI-115637.ce.maizeexp.GLY_GLY, encoded by agri_NZ_CP026363_1_1364642_1363404 or agri_NZ_CP026363_1_3154731_3156119 or agri_NZ_CP026363_1_4366601_4367944 or agri_NZ_CP026363_1_4736789_4738213.
- L-Tryptophan0 [agri_e] + 0.01 agri_rxn05663_c0 upper bound [fraction_reaction] + H+0 [agri_e] <=> 0.01 agri_rxn05663_c0 lower bound [fraction_reaction] + H+0 [agri_c] + L-Tryptophan0 [agri_c]. TRANS-RXNBWI-115637.ce.maizeexp.TRP_TRP, encoded by agri_NZ_CP026363_1_4366589_4367935 or agri_NZ_CP026363_1_4736789_4738213.
- 0.01 agri_rxn08854_c0 upper bound [fraction_reaction] + L-Lysine0 [agri_e] + H+0 [agri_e] <=> 0.01 agri_rxn08854_c0 lower bound [fraction_reaction] + H+0 [agri_c] + L-Lysine0 [agri_c]. Lysine transporter, encoded by agri_NZ_CP026363_1_4366589_4367935 or agri_NZ_CP026363_1_4736756_4738213 or agri_NZ_CP026363_1_890796_889138.

Subsystem: Transport, Mitochondrial